One subsystem of 1348662.3 (emmamglass/PATHGENN), a genome-scale metabolic model of Corynebacterium argentoratense DSM 44202: 8 reactions and 9 genes.
The model file names no subsystems; reactions are grouped by the subsystem or pathway that their identifiers have in BiGG, VMH, KEGG or MetaCyc, so a group may be only a fragment of its pathway.
Gene identifiers with a prefix, such as caz:CARG_05615, appear to be sequence matches in KEGG and can belong to other species.

- UDP-glucose <-> UDP-galactose in the cytosol. 4-epimerase (EC 5.1.3.2), encoded by caz:CARG_05615 or caz:CARG_00770 or apre:CNX65_00800.
- D-Galactose 1-phosphate + UDP-glucose <-> UDP-galactose + Glucose-1-phosphate in the cytosol. UDPglucose:alpha-D-galactose-1-phosphate uridylyltransferase (EC 2.7.7.12), encoded by pcay:FRD00_02935.
- UDP-galactose <-> UDP-D-galacto-1,4-furanose in the cytosol. UDP-D-galactopyranose furanomutase (EC 5.4.99.9), encoded by caz:CARG_09265.
- D-Tagatose 6-phosphate + ATP <-> D-Tagatose 1,6-biphosphate + ADP + H+ in the cytosol. ATP:D-tagatose-6-phosphate 1-phosphotransferase (EC 2.7.1.11, 2.7.1.144, 2.7.1.56), encoded by caz:CARG_03975.
- Galactose + ATP <-> ADP + H+ + D-Galactose 1-phosphate in the cytosol. ATP:D-galactose 1-phosphotransferase (EC 2.7.1.6), encoded by caz:CARG_06950.
- Stachyose + H2O <-> Manninotriose + D-Fructose in the cytosol. Stachyose Fructohydrolase (EC 3.2.1.26), encoded by caz:CARG_03715.
- H2O + Sucrose <-> D-Fructose + ALPHA-D-GLUCOSE in the cytosol. Sucrose Alpha-Glucohydrolase (EC 3.2.1.10, 3.2.1.20, 3.2.1.26), encoded by caz:CARG_03715 or dco:SAMEA4475696_1400.
- Melitose + H2O <-> Melibiose + D-Fructose in the cytosol. Raffinose Fructohydrolase (EC 3.2.1.26), encoded by caz:CARG_03715.

Subsystem: Galactose metabolism